# Pyruvate metabolism - Enterobacteriaceae bacterium bta3-1
KEGG pathway ebb00620
Organism: Enterobacteriaceae bacterium bta3-1 (Prokaryotes > Bacteria > Enterobacteria > unclassified Enterobacteriaceae)
Projected from a reference pathway through KEGG orthologs, so not all of it need apply to this organism.
Only part of this genome's gene assignments is listed here.
Class: Metabolism > Carbohydrate metabolism

[Pyruvate oxidation, pyruvate => acetyl-CoA (module M00307, complete in this genome)]
1) Pyruvate + Thiamin diphosphate => 2-(alpha-Hydroxyethyl)thiamine diphosphate. Pyruvate + Thiamin diphosphate <=> 2-(alpha-Hydroxyethyl)thiamine diphosphate + CO2 (R00014, EC 1.2.4.1). Catalysed by pyruvate dehydrogenase E1 component: F652_2550.
2) 2-(alpha-Hydroxyethyl)thiamine diphosphate + Enzyme N6-(lipoyl)lysine <=> [Dihydrolipoyllysine-residue acetyltransferase] S-acetyldihydrolipoyllysine + Thiamin diphosphate (R03270, EC 1.2.4.1). Catalysed by pyruvate dehydrogenase E1 component: F652_2550.
3) [Dihydrolipoyllysine-residue acetyltransferase] S-acetyldihydrolipoyllysine <=> Acetyl-CoA + Enzyme N6-(dihydrolipoyl)lysine. Acetyl-CoA + Enzyme N6-(dihydrolipoyl)lysine <=> CoA + [Dihydrolipoyllysine-residue acetyltransferase] S-acetyldihydrolipoyllysine (R02569, EC 2.3.1.12). Catalysed by pyruvate dehydrogenase E2 component (dihydrolipoyllysine-residue acetyltransferase): F652_2549.
* Alternative to steps 1-3: Pyruvate => Acetyl-CoA. Pyruvate + CoA + NAD+ <=> Acetyl-CoA + CO2 + NADH + H+ (R00209, EC 1.2.1.104). Catalysed by pyruvate dehydrogenase E1 component: F652_2550; dihydrolipoyl dehydrogenase: F652_2548, F652_3524; pyruvate dehydrogenase E2 component (dihydrolipoyllysine-residue acetyltransferase): F652_2549. Alternatively: 2 Reduced ferredoxin + Acetyl-CoA + CO2 + 2 H+ <=> 2 Oxidized ferredoxin + Pyruvate + CoA (R01196, EC 1.2.7.1). Catalysed by pyruvate-ferredoxin/flavodoxin oxidoreductase: F652_1237. Alternatively: Pyruvate + CoA + Oxidized flavodoxin <=> Acetyl-CoA + CO2 + Reduced flavodoxin (R10866, EC 1.2.8.1). Catalysed by pyruvate-ferredoxin/flavodoxin oxidoreductase: F652_1237.
4) Enzyme N6-(dihydrolipoyl)lysine <=> Enzyme N6-(lipoyl)lysine. Enzyme N6-(dihydrolipoyl)lysine + NAD+ <=> Enzyme N6-(lipoyl)lysine + NADH + H+ (R07618, EC 1.8.1.4). Catalysed by dihydrolipoyl dehydrogenase: F652_2548, F652_3524.

[Phosphate acetyltransferase-acetate kinase pathway, acetyl-CoA => acetate (module M00579, complete in this genome)]
1) Acetyl-CoA <=> Acetyl phosphate. Acetyl-CoA + Orthophosphate <=> CoA + Acetyl phosphate (R00230, EC 2.3.1.8). Catalysed by phosphate acetyltransferase: F652_1930.
2) Acetyl phosphate <=> Acetate. ATP + Acetate <=> ADP + Acetyl phosphate (R00315, EC 2.7.2.1). Catalysed by acetate kinase: F652_1929.

[CAM (Crassulacean acid metabolism), dark (module M00168, complete in this genome)]
1) Phosphoenolpyruvate + CO2 => Oxaloacetate. Orthophosphate + Oxaloacetate <=> H2O + Phosphoenolpyruvate + CO2 (R00345, EC 4.1.1.31). Catalysed by phosphoenolpyruvate carboxylase: F652_3518.
2) Oxaloacetate <=> (S)-Malate. (S)-Malate + NAD+ <=> Oxaloacetate + NADH + H+ (R00342, EC 1.1.1.37). Catalysed by malate dehydrogenase: F652_3905.

[Further reactions]
* (S)-Malate <=> Pyruvate + CO2. (S)-Malate + NADP+ <=> Pyruvate + CO2 + NADPH + H+ (R00216, EC 1.1.1.40). Catalysed by malate dehydrogenase (oxaloacetate-decarboxylating)(NADP+): F652_2040.
* Pyruvate <=> Phosphoenolpyruvate. ATP + Pyruvate + H2O <=> AMP + Phosphoenolpyruvate + Orthophosphate (R00199, EC 2.7.9.2). Catalysed by pyruvate, water dikinase: F652_1222.
* Acetyl phosphate => Acetate. Acetyl phosphate + H2O <=> Acetate + Orthophosphate (R00317, EC 3.6.1.7). Catalysed by acylphosphatase: F652_755.
* Acetyl-CoA + Formate <=> Pyruvate. Acetyl-CoA + Formate <=> CoA + Pyruvate (R00212, EC 2.3.1.54). Catalysed by formate C-acetyltransferase: F652_3200, F652_690.
* Acetate <=> Acetyl adenylate. ATP + Acetate <=> Diphosphate + Acetyl adenylate (R00316, EC 6.2.1.1). Catalysed by acetyl-CoA synthetase: F652_3667.
* Acetyl adenylate <=> Acetyl-CoA. Acetyl adenylate + CoA <=> AMP + Acetyl-CoA (R00236, EC 6.2.1.1). Catalysed by acetyl-CoA synthetase: F652_3667.
* Acetyl-CoA => Acetoacetyl-CoA. 2 Acetyl-CoA <=> CoA + Acetoacetyl-CoA (R00238, EC 2.3.1.9). Catalysed by acetyl-CoA C-acetyltransferase: F652_2869.
* Acetyl-CoA => (S)-Malate. (S)-Malate + CoA <=> Acetyl-CoA + H2O + Glyoxylate (R00472, EC 2.3.3.9). Catalysed by malate synthase: F652_2991.
* (S)-Malate <=> Pyruvate. (S)-Malate + NAD+ <=> Pyruvate + CO2 + NADH + H+ (R00214, EC 1.1.1.38). Catalysed by malate dehydrogenase (oxaloacetate-decarboxylating): F652_542.
* Pyruvate => Acetate. Pyruvate + Ubiquinone + H2O <=> Acetate + Ubiquinol + CO2 (R03145, EC 1.2.5.1). Catalysed by pyruvate dehydrogenase (quinone): F652_660.
* Acetyl-CoA => Malonyl-CoA. ATP + Acetyl-CoA + HCO3- <=> ADP + Orthophosphate + Malonyl-CoA (R00742, EC 6.4.1.2). Catalysed by acetyl-CoA carboxylase, biotin carboxylase subunit: F652_2932; acetyl-CoA carboxylase carboxyl transferase subunit alpha: F652_2462; acetyl-CoA carboxylase carboxyl transferase subunit beta: F652_1954; acetyl-CoA carboxylase biotin carboxyl carrier protein: F652_2931.
* Acetyl-CoA => alpha-Isopropylmalate. alpha-Isopropylmalate + CoA <=> Acetyl-CoA + 3-Methyl-2-oxobutanoic acid + H2O (R01213, EC 2.3.3.13). Catalysed by 2-isopropylmalate synthase: F652_2592.
* Pyruvate <=> (R)-Lactate. (R)-Lactate + Quinone <=> Pyruvate + Hydroquinone (R11591, EC 1.1.5.12). Catalysed by D-lactate dehydrogenase (quinone): F652_2187.
* (R)-Lactate <=> Pyruvate. (R)-Lactate + NAD+ <=> Pyruvate + NADH + H+ (R00704, EC 1.1.1.28). Catalysed by D-lactate dehydrogenase (quinone): F652_2187; D-lactate dehydrogenase: F652_1243.
* Oxaloacetate <=> Phosphoenolpyruvate. ATP + Oxaloacetate <=> ADP + Phosphoenolpyruvate + CO2 (R00341, EC 4.1.1.49). Catalysed by phosphoenolpyruvate carboxykinase (ATP): F652_3104.
* (S)-Malate <=> Fumarate. (S)-Malate <=> Fumarate + H2O (R01082, EC 4.2.1.2). Catalysed by fumarate hydratase, class I: F652_1651; fumarate hydratase, class II: F652_1305; fumarate hydratase E: F652_1870.
* Fumarate => Succinate. Quinone + Succinate <=> Hydroquinone + Fumarate (R02164, EC 1.3.5.1). Catalysed by succinate dehydrogenase flavoprotein subunit: F652_3853; succinate dehydrogenase iron-sulfur subunit: F652_3852; succinate dehydrogenase subunit C: F652_3851; succinate dehydrogenase subunit D: F652_3850.
* (S)-Malate <=> Oxaloacetate. (S)-Malate + FAD <=> Oxaloacetate + FADH2 (R01257, EC 1.1.5.4). Catalysed by malate dehydrogenase (quinone): F652_895.
* (S)-Lactate => Pyruvate. (S)-Lactate + 2 Ferricytochrome c <=> Pyruvate + 2 Ferrocytochrome c + 2 H+ (R00196, EC 1.1.2.3). Catalysed by L-lactate dehydrogenase (cytochrome): F652_286.
* Ethanol <=> Acetaldehyde. Ethanol + NADP+ <=> Acetaldehyde + NADPH + H+ (R00746, EC 1.1.1.2). Catalysed by alcohol dehydrogenase (NADP+): F652_969.
* Acetaldehyde <=> Acetyl-CoA. Acetaldehyde + CoA + NAD+ <=> Acetyl-CoA + NADH + H+ (R00228, EC 1.2.1.10). Catalysed by acetaldehyde dehydrogenase / alcohol dehydrogenase: F652_1554.
* Acetaldehyde <=> Acetate. Acetaldehyde + NADP+ + H2O <=> Acetate + NADPH + H+ (R00711, EC 1.2.1.-). Catalysed by aldehyde dehydrogenase: F652_2908.
* Ethanol <=> Acetaldehyde. Ethanol + NAD+ <=> Acetaldehyde + NADH + H+ (R00754, EC 1.1.1.1). Catalysed by S-(hydroxymethyl)glutathione dehydrogenase / alcohol dehydrogenase: F652_530; acetaldehyde dehydrogenase / alcohol dehydrogenase: F652_1554; alcohol dehydrogenase: F652_2444.
* (R)-Lactaldehyde <=> Methylglyoxal. (R)-Lactaldehyde + NAD+ <=> Methylglyoxal + NADH + H+ (R02527, EC 1.1.1.79). Catalysed by glyoxylate/hydroxypyruvate reductase: F652_1003.
* (R)-S-Lactoylglutathione <=> Methylglyoxal. (R)-S-Lactoylglutathione <=> Glutathione + Methylglyoxal (R02530, EC 4.4.1.5). Catalysed by lactoylglutathione lyase: F652_1354.

[Other genes on the map]
* F652_3351: 2-ketogluconate 6-phosphate reductase [K00090; EC 1.1.1.79, 1.1.1.81, 1.1.1.215]

[Modules complete in this genome]
* Phosphate acetyltransferase-acetate kinase pathway, acetyl-CoA => acetate (M00579)
* CAM (Crassulacean acid metabolism), dark (M00168)
* Pyruvate oxidation, pyruvate => acetyl-CoA (M00307)
